A KEGG organism pathway
Organism: Varunaivibrio sulfuroxidans (Prokaryotes > Bacteria > Alphaproteobacteria > Varunaivibrio) (part 2 of 2)
Projected from a reference pathway through KEGG orthologs, so not all of it need apply to this organism.

Further reactions
- Adenylyl sulfate <=> 3'-Phosphoadenylyl sulfate. ATP + Adenylyl sulfate <=> ADP + 3'-Phosphoadenylyl sulfate (R00509, EC 2.7.1.25). Catalysed by adenylylsulfate kinase: cysC (P3M64_09965).
- 3-(Methylthio)propanoate <=> 3-(Methylthio)propanoyl-CoA. ATP + 3-(Methylthio)propanoate + CoA <=> AMP + Diphosphate + 3-(Methylthio)propanoyl-CoA (R10820, EC 6.2.1.44). Catalysed by 3-(methylthio)propionyl---CoA ligase: P3M64_05520.
- Nitrate <=> Nitrite. Nitrate + Hydroquinone <=> Nitrite + Quinone + H2O (R09497, EC 1.7.5.1). Catalysed by nitrate reductase / nitrite oxidoreductase, alpha subunit: P3M64_06485; nitrate reductase / nitrite oxidoreductase, beta subunit: narH; nitrate reductase gamma subunit: narI.
- Thiosulfate <=> Sulfate. Thiosulfate + 5 H2O + 8 Ferricytochrome c <=> 2 Sulfate + 8 Ferrocytochrome c + 10 H+ (R10151). Catalysed by L-cysteine S-thiosulfotransferase: soxA (P3M64_02485); L-cysteine S-thiosulfotransferase: soxX (P3M64_02470); S-sulfosulfanyl-L-cysteine sulfohydrolase: soxB (P3M64_02490); sulfur-oxidizing protein SoxY: soxY (P3M64_02475); sulfur-oxidizing protein SoxZ: soxZ (P3M64_02480).
- (Z)-But-2-ene-1,2,3-tricarboxylate <=> (2S,3R)-3-Hydroxybutane-1,2,3-tricarboxylate. (2S,3R)-3-Hydroxybutane-1,2,3-tricarboxylate <=> (Z)-But-2-ene-1,2,3-tricarboxylate + H2O (R04425, EC 4.2.1.99). Catalysed by aconitate hydratase A / 2-methylisocitrate dehydratase: acnA.
- Acetaldehyde <=> Acetate. Acetaldehyde + NAD+ + H2O <=> Acetate + NADH + H+ (R00710, EC 1.2.1.3). Catalysed by aldehyde dehydrogenase (NAD+): P3M64_04155.
- Acetylene <=> Ethylene. Acetylene + Reduced ferredoxin + 2 H+ + ATP + H2O <=> Ethylene + Oxidized ferredoxin + ADP + Orthophosphate (R05496, EC 1.18.6.1). Catalysed by nitrogenase molybdenum-iron protein alpha chain: nifD (P3M64_06875); nitrogenase iron protein NifH: nifH (P3M64_06880); nitrogenase molybdenum-iron protein beta chain: nifK (P3M64_06870).
- Glycolate <=> Glyoxylate. Glycolate + NADP+ <=> Glyoxylate + NADPH + H+ (R00465, EC 1.1.1.79). Catalysed by glyoxylate/hydroxypyruvate reductase: P3M64_08385.
- Glycolate <=> Glyoxylate. Glycolate + Oxygen <=> Glyoxylate + Hydrogen peroxide (R00475, EC 1.1.3.15). Catalysed by glycolate dehydrogenase FAD-linked subunit: P3M64_04490; glycolate dehydrogenase FAD-binding subunit: P3M64_04485; glycolate dehydrogenase iron-sulfur subunit: glcF (P3M64_04480).
- Glycolate <=> Glyoxylate. Glycolate + Acceptor <=> Glyoxylate + Reduced acceptor (R00476, EC 1.1.99.14). Catalysed by glycolate dehydrogenase FAD-linked subunit: P3M64_04490; glycolate dehydrogenase FAD-binding subunit: P3M64_04485; glycolate dehydrogenase iron-sulfur subunit: glcF.
- Glycolate <=> Glyoxylate. Glycolate + NAD+ <=> Glyoxylate + NADH + H+ (R00717, EC 1.1.1.26). Catalysed by glyoxylate reductase: P3M64_08040.
- Pyruvate <=> Phosphoenolpyruvate. ATP + Pyruvate <=> ADP + Phosphoenolpyruvate (R00200, EC 2.7.1.40). Catalysed by pyruvate kinase: pyk (P3M64_05845).
- Pyruvate <=> Acetyl-CoA. Pyruvate + CoA + NAD+ <=> Acetyl-CoA + CO2 + NADH + H+ (R00209, EC 1.2.1.104). Catalysed by pyruvate dehydrogenase E1 component subunit alpha: pdhA (P3M64_03005); pyruvate dehydrogenase E1 component subunit beta: P3M64_03000; dihydrolipoyl dehydrogenase: lpdA (P3M64_02985), lpdA (P3M64_11540); pyruvate dehydrogenase E2 component (dihydrolipoyllysine-residue acetyltransferase): P3M64_02995.
- Succinate semialdehyde <=> Succinate. Succinate semialdehyde + NAD+ + H2O <=> Succinate + NADH + H+ (R00713, EC 1.2.1.16). Catalysed by succinate-semialdehyde dehydrogenase / glutarate-semialdehyde dehydrogenase: P3M64_05590, gabD.
- Succinate semialdehyde <=> Succinate. Succinate semialdehyde + NADP+ + H2O <=> Succinate + NADPH + H+ (R00714, EC 1.2.1.16, 1.2.1.79). Catalysed by succinate-semialdehyde dehydrogenase / glutarate-semialdehyde dehydrogenase: P3M64_05590, gabD.
- (S)-3-Hydroxybutanoyl-CoA <=> Acetoacetyl-CoA. (S)-3-Hydroxybutanoyl-CoA + NADP+ <=> Acetoacetyl-CoA + NADPH + H+ (R01976, EC 1.1.1.157). Catalysed by 3-hydroxybutyryl-CoA dehydrogenase: P3M64_11825.
- Oxaloacetate <=> Phosphoenolpyruvate. GTP + Oxaloacetate <=> GDP + Phosphoenolpyruvate + CO2 (R00431, EC 4.1.1.32). Catalysed by phosphoenolpyruvate carboxykinase (GTP): P3M64_07260.
- Oxaloacetate <=> Phosphoenolpyruvate. ITP + Oxaloacetate <=> IDP + Phosphoenolpyruvate + CO2 (R00726, EC 4.1.1.32). Catalysed by phosphoenolpyruvate carboxykinase (GTP): P3M64_07260.
- L-Glutamate <=> L-Glutamine. 2 L-Glutamate + NADP+ <=> L-Glutamine + 2-Oxoglutarate + NADPH + H+ (R00114, EC 1.4.1.13). Catalysed by glutamate synthase (NADPH) large chain: gltB; glutamate synthase (NADPH) small chain: P3M64_07520, P3M64_10190.
- L-Glutamate <=> 2-Oxoglutarate. L-Glutamate + NAD+ + H2O <=> 2-Oxoglutarate + Ammonia + NADH + H+ (R00243, EC 1.4.1.2). Catalysed by glutamate dehydrogenase: P3M64_09480.
- 2-Oxoglutarate <=> Succinyl-CoA. 2-Oxoglutarate + CoA + NAD+ <=> Succinyl-CoA + CO2 + NADH + H+ (R08549, EC 1.2.1.105). Catalysed by 2-oxoglutarate dehydrogenase E1 component: P3M64_11530; dihydrolipoyl dehydrogenase: lpdA.
- 4-Aminobutanoate <=> Succinate semialdehyde. 4-Aminobutanoate + Pyruvate <=> Succinate semialdehyde + L-Alanine (R10178, EC 2.6.1.96). Catalysed by 4-aminobutyrate---pyruvate transaminase: P3M64_05030.
- L-Glutamate <=> L-Glutamyl-tRNA(Glu). tRNA(Glu) + L-Glutamate + ATP <=> L-Glutamyl-tRNA(Glu) + Diphosphate + AMP (R05578, EC 6.1.1.17). Catalysed by glutamyl-tRNA synthetase: gltX (P3M64_03115), gltX (P3M64_10550).
- L-Glutamyl-tRNA(Glu) <=> (S)-4-Amino-5-oxopentanoate. L-Glutamyl-tRNA(Glu) + NADPH + H+ <=> (S)-4-Amino-5-oxopentanoate + tRNA(Glu) + NADP+ (R04109, EC 1.2.1.70). Catalysed by glutamyl-tRNA reductase: hemA (P3M64_08085).
- 5-Aminolevulinate <=> Porphobilinogen. 2 5-Aminolevulinate <=> Porphobilinogen + 2 H2O (R00036, EC 4.2.1.24). Catalysed by porphobilinogen synthase: hemB (P3M64_02755).
- Porphobilinogen <=> Hydroxymethylbilane. 4 Porphobilinogen + H2O <=> Hydroxymethylbilane + 4 Ammonia (R00084, EC 2.5.1.61). Catalysed by hydroxymethylbilane synthase: hemC (P3M64_09550).
- Hydroxymethylbilane <=> Uroporphyrinogen III. Hydroxymethylbilane <=> Uroporphyrinogen III + H2O (R03165, EC 4.2.1.75). Catalysed by uroporphyrinogen-III synthase: P3M64_09555.
- Uroporphyrinogen III <=> Precorrin 2. 2 S-Adenosyl-L-methionine + Uroporphyrinogen III <=> 2 S-Adenosyl-L-homocysteine + Precorrin 2 (R03194, EC 2.1.1.107). Catalysed by uroporphyrin-III C-methyltransferase / precorrin-2 dehydrogenase / sirohydrochlorin ferrochelatase: cobA (P3M64_00985), cobA (P3M64_06660).
- Precorrin 2 <=> Sirohydrochlorin. Precorrin 2 + NAD+ <=> Sirohydrochlorin + NADH + H+ (R03947, EC 1.3.1.76). Catalysed by uroporphyrin-III C-methyltransferase / precorrin-2 dehydrogenase / sirohydrochlorin ferrochelatase: cobA.
- 3-Phospho-D-glycerate <=> 3-Phosphonooxypyruvate. 3-Phospho-D-glycerate + NAD+ <=> 3-Phosphonooxypyruvate + NADH + H+ (R01513, EC 1.1.1.95). Catalysed by D-3-phosphoglycerate dehydrogenase / 2-oxoglutarate reductase: serA (P3M64_12105).
- D-Fructose 6-phosphate <=> D-Fructose 1,6-bisphosphate. Diphosphate + D-Fructose 6-phosphate <=> Orthophosphate + D-Fructose 1,6-bisphosphate (R00764, EC 2.7.1.90). Catalysed by ATP-dependent phosphofructokinase / diphosphate-dependent phosphofructokinase: P3M64_02250.
- D-Ribose 5-phosphate <=> 5-Phospho-alpha-D-ribose 1-diphosphate. ATP + D-Ribose 5-phosphate <=> AMP + 5-Phospho-alpha-D-ribose 1-diphosphate (R01049, EC 2.7.6.1). Catalysed by ribose-phosphate pyrophosphokinase: P3M64_04775.
- D-Lysine <=> 6-Amino-2-oxohexanoate. D-Lysine + 2-Oxo acid <=> 6-Amino-2-oxohexanoate + D-Amino acid (R02851, EC 2.6.1.21). Catalysed by D-alanine transaminase: P3M64_01930.
- L-Serine <=> O-Acetyl-L-serine. L-Serine + Acetyl-CoA <=> O-Acetyl-L-serine + CoA (R00586, EC 2.3.1.30). Catalysed by serine O-acetyltransferase: cysE (P3M64_06755), cysE (P3M64_13280).
- Hydrogen sulfide + O-Acetyl-L-serine <=> Acetate + L-Cysteine. O-Acetyl-L-serine + Hydrogen sulfide <=> L-Cysteine + Acetate (R00897, EC 2.5.1.47). Catalysed by cysteine synthase: P3M64_03475, cysK (P3M64_08025).
- L-Serine <=> 5,10-Methylenetetrahydromethanopterin. L-Serine + 5,6,7,8-Tetrahydromethanopterin <=> 5,10-Methylenetetrahydromethanopterin + Glycine + H2O (R09099, EC 2.1.2.1). Catalysed by glycine hydroxymethyltransferase: P3M64_02710.
- 2-Phospho-D-glycerate <=> 3-Phospho-D-glycerate (R01518, EC 5.4.2.12). Catalysed by 2,3-bisphosphoglycerate-independent phosphoglycerate mutase: gpmI (P3M64_04920).
- alpha-D-Glucose 6-phosphate <=> beta-D-Fructose 6-phosphate (R02740, EC 5.3.1.9). Catalysed by glucose-6-phosphate isomerase: P3M64_10730.
- 4-Hydroxybenzoate <=> Phenol. 4-Hydroxybenzoate <=> Phenol + CO2 (R01238, EC 4.1.1.61). Catalysed by flavin prenyltransferase: P3M64_03755.
- Formate <=> CO2. Formate + NAD+ <=> H+ + CO2 + NADH (R00519, EC 1.17.1.9). Catalysed by formate dehydrogenase major subunit: fdhF (P3M64_00060), P3M64_12265; formate dehydrogenase iron-sulfur subunit: fdh3B (P3M64_12270); formate dehydrogenase subunit gamma: P3M64_12280; formate dehydrogenase beta subunit: P3M64_00055.
- p-Benzoquinone <=> Hydroquinone. p-Benzoquinone + NADPH + H+ <=> Hydroquinone + NADP+ (R05244, EC 1.6.5.6). Catalysed by p-benzoquinone reductase (NADPH): wrbA (P3M64_13675).
- Nicotinate <=> 6-Hydroxynicotinate. Nicotinate + NADP+ + H2O <=> 6-Hydroxynicotinate + NADPH + H+ (R01720, EC 1.17.1.5). Catalysed by nicotinate dehydrogenase medium molybdopterin subunit: P3M64_05615.
- Methylamine <=> N-Methyl-L-glutamate. Methylamine + L-Glutamate <=> Ammonia + N-Methyl-L-glutamate (R01586, EC 2.1.1.21). Catalysed by methylamine---glutamate N-methyltransferase subunit C: P3M64_12340.
- L-Aspartate 4-semialdehyde <=> (2S,4S)-4-Hydroxy-2,3,4,5-tetrahydrodipicolinate. L-Aspartate 4-semialdehyde + Pyruvate <=> (2S,4S)-4-Hydroxy-2,3,4,5-tetrahydrodipicolinate + H2O (R10147, EC 4.3.3.7). Catalysed by 4-hydroxy-tetrahydrodipicolinate synthase: dapA (P3M64_02935), P3M64_11000.
- 5-Hydroxyectoine <=> (2S,3S)-2-Acetamido-3-hydroxy-4-aminobutyrate. 5-Hydroxyectoine + H2O <=> (2S,3S)-2-Acetamido-3-hydroxy-4-aminobutyrate (R13638, EC 3.5.4.44). Catalysed by ectoine hydrolase: doeA.
- (2S,3S)-2-Acetamido-3-hydroxy-4-aminobutyrate <=> 4-Amino-L-allothreonine. (2S,3S)-2-Acetamido-3-hydroxy-4-aminobutyrate + H2O <=> 4-Amino-L-allothreonine + Acetate (R13639, EC 3.5.1.125). Catalysed by N2-acetyl-L-2,4-diaminobutanoate deacetylase: doeB.
- 3-Hydroxypimeloyl-CoA <=> 3-Oxopimeloyl-CoA. 3-Hydroxypimeloyl-CoA + NAD+ <=> 3-Oxopimeloyl-CoA + NADH + H+ (R05305, EC 1.1.1.35). Catalysed by 3-hydroxyacyl-CoA dehydrogenase: P3M64_04300.
- 3-Oxopimeloyl-CoA <=> Glutaryl-CoA. 3-Oxopimeloyl-CoA + CoA <=> Glutaryl-CoA + Acetyl-CoA (R05586, EC 2.3.1.16). Catalysed by acetyl-CoA acyltransferase: P3M64_04305.
- Ammonia <=> L-Glutamine. ATP + L-Glutamate + Ammonia <=> ADP + Orthophosphate + L-Glutamine (R00253, EC 6.3.1.2). Catalysed by glutamine synthetase: glnA (P3M64_02375), P3M64_12390, P3M64_12460, P3M64_12490.
- 3'-Phosphoadenylyl sulfate <=> Adenylyl sulfate. 3'-Phosphoadenylyl sulfate + H2O <=> Adenylyl sulfate + Orthophosphate (R00508, EC 3.1.3.7). Catalysed by 3'(2'), 5'-bisphosphate nucleotidase: cysQ (P3M64_00650).
- Sulfite <=> Sulfate. Sulfite + Quinone + H2O <=> Sulfate + Hydroquinone (R11487, EC 1.8.5.6). Catalysed by sulfite dehydrogenase (quinone) subunit SoeA: P3M64_06445; sulfite dehydrogenase (quinone) subunit SoeB: P3M64_06450; sulfite dehydrogenase (quinone) subunit SoeC: P3M64_06455.
- O-Succinyl-L-homoserine + Hydrogen sulfide <=> L-Homocysteine + Succinate (R01288, EC 2.5.1.-). Catalysed by O-succinylhomoserine sulfhydrylase: metZ (P3M64_10830).
- Hydrogen sulfide <=> Polysulfide. n Hydrogen sulfide + n Quinone <=> Polysulfide + n Hydroquinone (R10152, EC 1.8.5.4). Catalysed by sulfide:quinone oxidoreductase: P3M64_10745.
- Nitrogen <=> Ammonia. 16 ATP + Nitrogen + 8 Reduced ferredoxin + 8 H+ + 16 H2O <=> 16 Orthophosphate + 16 ADP + 8 Oxidized ferredoxin + 2 Ammonia + Hydrogen (R05185, EC 1.18.6.1). Catalysed by nitrogenase molybdenum-iron protein alpha chain: nifD; nitrogenase iron protein NifH: nifH; nitrogenase molybdenum-iron protein beta chain: nifK.
- Thiosulfate <=> Sulfite. Thiosulfate + Cyanide ion <=> Sulfite + Thiocyanate (R01931, EC 2.8.1.1). Catalysed by thiosulfate/3-mercaptopyruvate sulfurtransferase: sseA (P3M64_03480), P3M64_10630, P3M64_10650.
- Thiosulfate <=> Hydrogen sulfide. Thiosulfate + Menaquinol <=> Sulfite + Hydrogen sulfide + Menaquinone (R10149, EC 1.8.5.5). Catalysed by thiosulfate reductase / polysulfide reductase chain A: P3M64_10425.
- Thiosulfate <=> Tetrathionate. Tetrathionate + 2 e- <=> 2 Thiosulfate (R10150). Catalysed by tetrathionate reductase subunit A: P3M64_01995; tetrathionate reductase subunit B: P3M64_01985; tetrathionate reductase subunit C: nrfD (P3M64_01990).
- D-Glucose 1-phosphate <=> UDP-glucose. UTP + D-Glucose 1-phosphate <=> Diphosphate + UDP-glucose (R00289, EC 2.7.7.9). Catalysed by UTP--glucose-1-phosphate uridylyltransferase: galU (P3M64_01695).
- UDP-glucose <=> UDP-glucuronate. UDP-glucose + H2O + 2 NAD+ <=> UDP-glucuronate + 2 NADH + 2 H+ (R00286, EC 1.1.1.22). Catalysed by UDPglucose 6-dehydrogenase: P3M64_01700.
- Trithionate <=> HSO3-. Trithionate + HO- + NAD+ + 2 H2O <=> 3 HSO3- + NADH + H+ (R00295, EC 1.8.1.22). Catalysed by dissimilatory sulfite reductase alpha subunit: dsrA; dissimilatory sulfite reductase beta subunit: dsrB; dissimilatory sulfite reductase flavoprotein subunit: P3M64_01015.
- O-Phospho-L-serine <=> L-Serine. O-Phospho-L-serine + H2O <=> L-Serine + Orthophosphate (R00582, EC 3.1.3.3). Catalysed by phosphoserine phosphatase: serB (P3M64_04370).
- D-Fructose 1-phosphate <=> Glycerone phosphate. D-Fructose 1-phosphate <=> Glycerone phosphate + D-Glyceraldehyde (R02568, EC 4.1.2.13). Catalysed by fructose-bisphosphate aldolase, class II: fba.
- alpha-D-Glucose <=> beta-D-Glucose (R01602, EC 5.1.3.3). Catalysed by aldose 1-epimerase: P3M64_04580.
- 3D-3,5/4-Trihydroxycyclohexane-1,2-dione <=> 5-Deoxy-D-glucuronate. 3D-3,5/4-Trihydroxycyclohexane-1,2-dione + H2O <=> 5-Deoxy-D-glucuronate (R08603, EC 3.7.1.22). Catalysed by 3D-(3,5/4)-trihydroxycyclohexane-1,2-dione acylhydrolase (decyclizing): P3M64_05595.
- Benzoyl phosphate <=> Benzoate. Benzoyl phosphate + H2O <=> Benzoate + Orthophosphate (R01421, EC 3.6.1.7). Catalysed by acylphosphatase: P3M64_12905, P3M64_12910.
- Pyridoxamine <=> Pyridoxal. Pyridoxamine + H2O + Oxygen <=> Pyridoxal + Ammonia + Hydrogen peroxide (R01710, EC 1.4.3.5). Catalysed by pyridoxamine 5'-phosphate oxidase: pdxH (P3M64_00935).
- Pyridoxine <=> Pyridoxal. Pyridoxine + Oxygen <=> Pyridoxal + Hydrogen peroxide (R01711, EC 1.4.3.5). Catalysed by pyridoxamine 5'-phosphate oxidase: pdxH.
- L-Homoserine <=> O-Phospho-L-homoserine. ATP + L-Homoserine <=> ADP + O-Phospho-L-homoserine (R01771, EC 2.7.1.39). Catalysed by homoserine kinase type II: P3M64_13735.
- O-Phospho-L-homoserine <=> L-Threonine. O-Phospho-L-homoserine + H2O <=> L-Threonine + Orthophosphate (R01466, EC 4.2.3.1). Catalysed by threonine synthase: thrC (P3M64_13770).
- L-Threonine <=> Glycine. L-Threonine <=> Glycine + Acetaldehyde (R00751, EC 4.1.2.48). Catalysed by threonine aldolase: P3M64_00075.
- L-Homoserine <=> L-Aspartate 4-semialdehyde. L-Homoserine + NAD+ <=> L-Aspartate 4-semialdehyde + NADH + H+ (R01773, EC 1.1.1.3). Catalysed by homoserine dehydrogenase: P3M64_02270.
- L-Homoserine <=> L-Aspartate 4-semialdehyde. L-Homoserine + NADP+ <=> L-Aspartate 4-semialdehyde + NADPH + H+ (R01775, EC 1.1.1.3). Catalysed by homoserine dehydrogenase: P3M64_02270.
- L-Homoserine <=> O-Succinyl-L-homoserine. Succinyl-CoA + L-Homoserine <=> CoA + O-Succinyl-L-homoserine (R01777, EC 2.3.1.46). Catalysed by homoserine O-acetyltransferase/O-succinyltransferase: P3M64_07055.
- N-Succinyl-LL-2,6-diaminoheptanedioate <=> LL-2,6-Diaminoheptanedioate. N-Succinyl-LL-2,6-diaminoheptanedioate + H2O <=> Succinate + LL-2,6-Diaminoheptanedioate (R02734, EC 3.5.1.18). Catalysed by succinyl-diaminopimelate desuccinylase: dapE (P3M64_08530).
- LL-2,6-Diaminoheptanedioate <=> meso-2,6-Diaminoheptanedioate (R02735, EC 5.1.1.7). Catalysed by diaminopimelate epimerase: dapF (P3M64_11385).
- meso-2,6-Diaminoheptanedioate <=> L-Lysine. meso-2,6-Diaminoheptanedioate <=> L-Lysine + CO2 (R00451, EC 4.1.1.20). Catalysed by diaminopimelate decarboxylase: lysA (P3M64_11905).
- 2-Carboxy-2,5-dihydro-5-oxofuran-2-acetate <=> 2-Oxo-2,3-dihydrofuran-5-acetate. 2-Carboxy-2,5-dihydro-5-oxofuran-2-acetate <=> 2-Oxo-2,3-dihydrofuran-5-acetate + CO2 (R03470, EC 4.1.1.44). Catalysed by 4-carboxymuconolactone decarboxylase: P3M64_02310.
- D-Allose 6-phosphate <=> D-Allulose 6-phosphate (R09030, EC 5.3.1.6). Catalysed by ribose 5-phosphate isomerase B: rpiB.
- 7-Methyl-3-oxo-6-octenoyl-CoA <=> 5-Methylhex-4-enoyl-CoA + Acetyl-CoA. 7-Methyl-3-oxo-6-octenoyl-CoA + CoA <=> 5-Methylhex-4-enoyl-CoA + Acetyl-CoA (R08091, EC 2.3.1.16). Catalysed by acetyl-CoA acyltransferase: P3M64_04305.
- 5-Methyl-3-oxo-4-hexenoyl-CoA <=> 3-Methylcrotonyl-CoA. 5-Methyl-3-oxo-4-hexenoyl-CoA + CoA <=> 3-Methylcrotonyl-CoA + Acetyl-CoA (R08095, EC 2.3.1.16). Catalysed by acetyl-CoA acyltransferase: P3M64_04305.
- O-Phospho-L-serine <=> 3-Phosphonooxypyruvate. O-Phospho-L-serine + 2-Oxoglutarate <=> 3-Phosphonooxypyruvate + L-Glutamate (R04173, EC 2.6.1.52). Catalysed by phosphoserine aminotransferase: P3M64_12100.
- 2,3,4,5-Tetrahydrodipicolinate <=> (2S,4S)-4-Hydroxy-2,3,4,5-tetrahydrodipicolinate. 2,3,4,5-Tetrahydrodipicolinate + NAD+ + H2O <=> (2S,4S)-4-Hydroxy-2,3,4,5-tetrahydrodipicolinate + NADH + H+ (R04198, EC 1.17.1.8). Catalysed by 4-hydroxy-tetrahydrodipicolinate reductase: dapB (P3M64_09050).
- 2,3,4,5-Tetrahydrodipicolinate <=> (2S,4S)-4-Hydroxy-2,3,4,5-tetrahydrodipicolinate. 2,3,4,5-Tetrahydrodipicolinate + NADP+ + H2O <=> (2S,4S)-4-Hydroxy-2,3,4,5-tetrahydrodipicolinate + NADPH + H+ (R04199, EC 1.17.1.8). Catalysed by 4-hydroxy-tetrahydrodipicolinate reductase: dapB.
- Protoanemonin <=> cis-Acetylacrylate. Protoanemonin + H2O <=> cis-Acetylacrylate (R05510, EC 3.1.1.45). Catalysed by carboxymethylenebutenolidase: P3M64_06360.
- 2,3,4,5-Tetrahydrodipicolinate <=> N-Succinyl-2-L-amino-6-oxoheptanedioate. Succinyl-CoA + 2,3,4,5-Tetrahydrodipicolinate + H2O <=> CoA + N-Succinyl-2-L-amino-6-oxoheptanedioate (R04365, EC 2.3.1.117). Catalysed by 2,3,4,5-tetrahydropyridine-2,6-dicarboxylate N-succinyltransferase: dapD (P3M64_08535).
- N-Succinyl-LL-2,6-diaminoheptanedioate <=> N-Succinyl-2-L-amino-6-oxoheptanedioate. N-Succinyl-LL-2,6-diaminoheptanedioate + 2-Oxoglutarate <=> N-Succinyl-2-L-amino-6-oxoheptanedioate + L-Glutamate (R04475, EC 2.6.1.17). Catalysed by acetylornithine/N-succinyldiaminopimelate aminotransferase: P3M64_08750; N-succinyldiaminopimelate aminotransferase: P3M64_02365.
- cis-4-Carboxymethylenebut-2-en-4-olide <=> 2-Maleylacetate. cis-4-Carboxymethylenebut-2-en-4-olide + H2O <=> 2-Maleylacetate (R03893, EC 3.1.1.45). Catalysed by carboxymethylenebutenolidase: P3M64_06360.
- Chloroacetaldehyde <=> Chloroacetic acid. Chloroacetaldehyde + NAD+ + H2O <=> Chloroacetic acid + NADH + H+ (R05286, EC 1.2.1.3). Catalysed by aldehyde dehydrogenase (NAD+): P3M64_04155.
- Chloroacetic acid <=> Glycolate. Chloroacetic acid + H2O <=> Glycolate + Hydrochloric acid (R05287, EC 3.8.1.2). Catalysed by 2-haloacid dehalogenase: P3M64_02945.
- trans-3-Chloroallyl aldehyde <=> trans-3-Chloroacrylic acid. trans-3-Chloroallyl aldehyde + H2O <=> trans-3-Chloroacrylic acid + 2 H+ (R05237, EC 1.2.1.3). Catalysed by aldehyde dehydrogenase (NAD+): P3M64_04155.
- cis-3-Chloroallyl aldehyde <=> cis-3-Chloroacrylic acid. cis-3-Chloroallyl aldehyde + H2O <=> cis-3-Chloroacrylic acid + 2 H+ (R05238, EC 1.2.1.3). Catalysed by aldehyde dehydrogenase (NAD+): P3M64_04155.
- Benzoylacetyl-CoA <=> Benzoyl-CoA. Benzoylacetyl-CoA + CoA <=> Benzoyl-CoA + Acetyl-CoA (R05506, EC 2.3.1.16). Catalysed by acetyl-CoA acyltransferase: P3M64_04305.
- cis-2-Chloro-4-carboxymethylenebut-2-en-1,4-olide <=> 2-Chloromaleylacetate. cis-2-Chloro-4-carboxymethylenebut-2-en-1,4-olide + H2O <=> 2-Chloromaleylacetate (R05511, EC 3.1.1.45). Catalysed by carboxymethylenebutenolidase: P3M64_06360.
- trans-4-Carboxymethylenebut-2-en-4-olide <=> 2-Maleylacetate. trans-4-Carboxymethylenebut-2-en-4-olide + H2O <=> 2-Maleylacetate (R06838, EC 3.1.1.45). Catalysed by carboxymethylenebutenolidase: P3M64_06360.
- 2,5-Dichloro-carboxymethylenebut-2-en-4-olide <=> 2,5-Dichloro-4-oxohex-2-enedioate. 2,5-Dichloro-carboxymethylenebut-2-en-4-olide + H2O <=> 2,5-Dichloro-4-oxohex-2-enedioate (R06835, EC 3.1.1.45). Catalysed by carboxymethylenebutenolidase: P3M64_06360.
- Trinitrotoluene <=> 4-Hydroxylamino-2,6-dinitrotoluene. Trinitrotoluene + 2 NADPH + 2 H+ <=> 4-Hydroxylamino-2,6-dinitrotoluene + 2 NADP+ + H2O (R08014, EC 1.-.-.-). Catalysed by N-ethylmaleimide reductase: P3M64_09775.
- 2,4-Diamino-6-nitrotoluene <=> 2,4-Diamino-6-hydroxylaminotoluene (R08034, EC 1.12.99.6, 1.2.7.1). Catalysed by anaerobic carbon-monoxide dehydrogenase iron sulfur subunit: P3M64_12115.
- 2,4-Diamino-6-hydroxylaminotoluene <=> 2,4,6-Triaminotoluene (R08035, EC 1.8.1.22). Catalysed by dissimilatory sulfite reductase alpha subunit: dsrA; dissimilatory sulfite reductase beta subunit: dsrB; dissimilatory sulfite reductase flavoprotein subunit: P3M64_01015.
- Trinitrotoluene <=> 4-Hydroxylamino-2,6-dinitrotoluene. Trinitrotoluene + 2 NADH + 2 H+ <=> 4-Hydroxylamino-2,6-dinitrotoluene + 2 NAD+ + H2O (R08017, EC 1.-.-.-). Catalysed by N-ethylmaleimide reductase: P3M64_09775.
- Trinitrotoluene <=> 2-Hydroxylamino-4,6-dinitrotoluene. Trinitrotoluene + 2 NADH + 2 H+ <=> 2-Hydroxylamino-4,6-dinitrotoluene + 2 NAD+ + H2O (R08042, EC 1.-.-.-). Catalysed by N-ethylmaleimide reductase: P3M64_09775.
- 5-Fluoromuconolactone <=> 2-Maleylacetate. 5-Fluoromuconolactone + H2O <=> 2-Maleylacetate + Hydrofluoric acid (R08120, EC 3.1.1.45). Catalysed by carboxymethylenebutenolidase: P3M64_06360.
- 4-Fluoromuconolactone <=> 2-Maleylacetate. 4-Fluoromuconolactone + H2O <=> 2-Maleylacetate + Hydrofluoric acid (R08121, EC 3.1.1.45). Catalysed by carboxymethylenebutenolidase: P3M64_06360.
- 2,3,5-Trichlorodienelactone <=> 2,3,5-Trichloromaleylacetate. 2,3,5-Trichlorodienelactone + H2O <=> 2,3,5-Trichloromaleylacetate (R09136, EC 3.1.1.45). Catalysed by carboxymethylenebutenolidase: P3M64_06360.
- 3-Chloro-2-methyldienelactone <=> 3-Chloro-2-methylmaleylacetate. 3-Chloro-2-methyldienelactone + H2O <=> 3-Chloro-2-methylmaleylacetate (R09220, EC 3.1.1.45). Catalysed by carboxymethylenebutenolidase: P3M64_06360.
- 2-Chloro-5-methyl-cis-dienelactone <=> 2-Chloro-5-methylmaleylacetate. 2-Chloro-5-methyl-cis-dienelactone + H2O <=> 2-Chloro-5-methylmaleylacetate (R09222, EC 3.1.1.45). Catalysed by carboxymethylenebutenolidase: P3M64_06360.
- 3,24-Dioxocholest-4-en-26-oyl-CoA <=> 3-Oxochol-4-en-24-oyl-CoA. 3,24-Dioxocholest-4-en-26-oyl-CoA + CoA <=> 3-Oxochol-4-en-24-oyl-CoA + Propanoyl-CoA (R13467, EC 2.3.1.16). Catalysed by acetyl-CoA acyltransferase: P3M64_04305.
- 3,22-Dioxochol-4-en-24-oyl-CoA <=> 3-Oxopregnene-20-carboxyl-CoA. 3,22-Dioxochol-4-en-24-oyl-CoA + CoA <=> 3-Oxopregnene-20-carboxyl-CoA + Acetyl-CoA (R13471, EC 2.3.1.16). Catalysed by acetyl-CoA acyltransferase: P3M64_04305.
- 3-[(3aS,4S,5R,7aS)-5-Hydroxy-7a-methyl-1-oxooctahydro-1H-inden-4-yl]-3-oxopropanoyl-CoA <=> (3aS,4S,5R,7aS)-5-Hydroxy-7a-methyl-1-oxooctahydro-1H-indene-4-carboxyl-CoA + Acetyl-CoA. 3-[(3aS,4S,5R,7aS)-5-Hydroxy-7a-methyl-1-oxooctahydro-1H-inden-4-yl]-3-oxopropanoyl-CoA + CoA <=> (3aS,4S,5R,7aS)-5-Hydroxy-7a-methyl-1-oxooctahydro-1H-indene-4-carboxyl-CoA + Acetyl-CoA (R13479, EC 2.3.1.16). Catalysed by acetyl-CoA acyltransferase: P3M64_04305.
- 9-Carboxy-6-methyl-3,7-dioxononanoyl-CoA <=> 7-Carboxy-4-methyl-5-oxoheptanoyl-CoA. 9-Carboxy-6-methyl-3,7-dioxononanoyl-CoA + CoA <=> 7-Carboxy-4-methyl-5-oxoheptanoyl-CoA + Acetyl-CoA (R13483, EC 2.3.1.16). Catalysed by acetyl-CoA acyltransferase: P3M64_04305.

Other genes on the map
- P3M64_10430: molecular chaperone TorD family protein [K03533]
- P3M64_13320: ferredoxin family 2Fe-2S iron-sulfur cluster binding protein [K04755]

This pathway is Microbial metabolism in diverse environments - Varunaivibrio sulfuroxidans.
KEGG pathway vsu01120

Modules complete in this genome
- Denitrification, nitrate => nitrogen (M00529)
- Assimilatory nitrate reduction, nitrate => ammonia (M00531)
- Sulfur oxidation, SOX system, thiosulfate => sulfate (M00595)
- Dissimilatory sulfate reduction, sulfate => H2S (M00596)
- CAM (Crassulacean acid metabolism), light (M00169)
- Nitrogen fixation, nitrogen => ammonia (M00175)
- Ectoine degradation, ectoine => aspartate (M00919)
